Post-synaptic neuron GSMM (SchroederLabWSU/ecMMU1868-TPS): Transport, extracellular (part 36 of 39)
Organism: Mus musculus
6163 reactions and 291 genes.

5513. Transport of PhePheAsn, Extracellular (reversible)
   Proton [cytoplasm] + Phenylalanyl-Phenylalaninyl-Asparagine [cytoplasm] + 2.34673 prot_Q14BA3 [cytoplasm] => Proton [extracellular] + Phenylalanyl-Phenylalaninyl-Asparagine [extracellular]
   Genes: Slc15a1

5514. Transport of PhePheAsn, Extracellular
   Proton [extracellular] + Phenylalanyl-Phenylalaninyl-Asparagine [extracellular] + 0.81107 prot_Q8VEK9 [cytoplasm] => Proton [cytoplasm] + Phenylalanyl-Phenylalaninyl-Asparagine [cytoplasm]
   Genes: Slc15a2

5515. Transport of PhePheAsn, Extracellular (reversible)
   Proton [cytoplasm] + Phenylalanyl-Phenylalaninyl-Asparagine [cytoplasm] + 0.81107 prot_Q8VEK9 [cytoplasm] => Proton [extracellular] + Phenylalanyl-Phenylalaninyl-Asparagine [extracellular]
   Genes: Slc15a2

5516. Transport of PhePheThr, Extracellular
   Proton [extracellular] + Phenylalanyl-Phenylalaninyl-Threonine [extracellular] + 2.34673 prot_Q14BA3 [cytoplasm] => Proton [cytoplasm] + Phenylalanyl-Phenylalaninyl-Threonine [cytoplasm]
   Genes: Slc15a1

5517. Transport of PhePheThr, Extracellular (reversible)
   Proton [cytoplasm] + Phenylalanyl-Phenylalaninyl-Threonine [cytoplasm] + 2.34673 prot_Q14BA3 [cytoplasm] => Proton [extracellular] + Phenylalanyl-Phenylalaninyl-Threonine [extracellular]
   Genes: Slc15a1

5518. Transport of PhePheThr, Extracellular
   Proton [extracellular] + Phenylalanyl-Phenylalaninyl-Threonine [extracellular] + 0.81107 prot_Q8VEK9 [cytoplasm] => Proton [cytoplasm] + Phenylalanyl-Phenylalaninyl-Threonine [cytoplasm]
   Genes: Slc15a2

5519. Transport of PhePheThr, Extracellular (reversible)
   Proton [cytoplasm] + Phenylalanyl-Phenylalaninyl-Threonine [cytoplasm] + 0.81107 prot_Q8VEK9 [cytoplasm] => Proton [extracellular] + Phenylalanyl-Phenylalaninyl-Threonine [extracellular]
   Genes: Slc15a2

5520. Transport of PhePhe, Extracellular
   Proton [extracellular] + Phenylalanyl-Phenylalanine [extracellular] + 1.27964 prot_Q14BA3 [cytoplasm] => Proton [cytoplasm] + Phenylalanyl-Phenylalanine [cytoplasm]
   Genes: Slc15a1

5521. Transport of PhePhe, Extracellular (reversible)
   Proton [cytoplasm] + Phenylalanyl-Phenylalanine [cytoplasm] + 1.27964 prot_Q14BA3 [cytoplasm] => Proton [extracellular] + Phenylalanyl-Phenylalanine [extracellular]
   Genes: Slc15a1

5522. Transport of PhePhe, Extracellular
   Proton [extracellular] + Phenylalanyl-Phenylalanine [extracellular] + 0.116771 prot_Q8VEK9 [cytoplasm] => Proton [cytoplasm] + Phenylalanyl-Phenylalanine [cytoplasm]
   Genes: Slc15a2

5523. Transport of PhePhe, Extracellular (reversible)
   Proton [cytoplasm] + Phenylalanyl-Phenylalanine [cytoplasm] + 0.116771 prot_Q8VEK9 [cytoplasm] => Proton [extracellular] + Phenylalanyl-Phenylalanine [extracellular]
   Genes: Slc15a2

5524. Transport of PheProArg, Extracellular
   Proton [extracellular] + Phenylalanyl-Prolyl-Arginine [extracellular] + 2.07918 prot_Q14BA3 [cytoplasm] => Proton [cytoplasm] + Phenylalanyl-Prolyl-Arginine [cytoplasm]
   Genes: Slc15a1

5525. Transport of PheProArg, Extracellular (reversible)
   Proton [cytoplasm] + Phenylalanyl-Prolyl-Arginine [cytoplasm] + 2.07918 prot_Q14BA3 [cytoplasm] => Proton [extracellular] + Phenylalanyl-Prolyl-Arginine [extracellular]
   Genes: Slc15a1

5526. Transport of PheProArg, Extracellular
   Proton [extracellular] + Phenylalanyl-Prolyl-Arginine [extracellular] + 0.156634 prot_Q8VEK9 [cytoplasm] => Proton [cytoplasm] + Phenylalanyl-Prolyl-Arginine [cytoplasm]
   Genes: Slc15a2

5527. Transport of PheProArg, Extracellular (reversible)
   Proton [cytoplasm] + Phenylalanyl-Prolyl-Arginine [cytoplasm] + 0.156634 prot_Q8VEK9 [cytoplasm] => Proton [extracellular] + Phenylalanyl-Prolyl-Arginine [extracellular]
   Genes: Slc15a2

5528. Transport of PheSerTrp, Extracellular
   Proton [extracellular] + Phenylalanyl-Seryl-Tryptophan [extracellular] + 3.3485 prot_Q14BA3 [cytoplasm] => Proton [cytoplasm] + Phenylalanyl-Seryl-Tryptophan [cytoplasm]
   Genes: Slc15a1

5529. Transport of PheSerTrp, Extracellular (reversible)
   Proton [cytoplasm] + Phenylalanyl-Seryl-Tryptophan [cytoplasm] + 3.3485 prot_Q14BA3 [cytoplasm] => Proton [extracellular] + Phenylalanyl-Seryl-Tryptophan [extracellular]
   Genes: Slc15a1

5530. Transport of PheSerTrp, Extracellular
   Proton [extracellular] + Phenylalanyl-Seryl-Tryptophan [extracellular] + 0.402267 prot_Q8VEK9 [cytoplasm] => Proton [cytoplasm] + Phenylalanyl-Seryl-Tryptophan [cytoplasm]
   Genes: Slc15a2

5531. Transport of PheSerTrp, Extracellular (reversible)
   Proton [cytoplasm] + Phenylalanyl-Seryl-Tryptophan [cytoplasm] + 0.402267 prot_Q8VEK9 [cytoplasm] => Proton [extracellular] + Phenylalanyl-Seryl-Tryptophan [extracellular]
   Genes: Slc15a2

5532. Transport of PheThrLys, Extracellular
   Proton [extracellular] + Phenylalanyl-Threonyl-Lysine [extracellular] + 2.26954 prot_Q14BA3 [cytoplasm] => Proton [cytoplasm] + Phenylalanyl-Threonyl-Lysine [cytoplasm]
   Genes: Slc15a1

5533. Transport of PheThrLys, Extracellular (reversible)
   Proton [cytoplasm] + Phenylalanyl-Threonyl-Lysine [cytoplasm] + 2.26954 prot_Q14BA3 [cytoplasm] => Proton [extracellular] + Phenylalanyl-Threonyl-Lysine [extracellular]
   Genes: Slc15a1

5534. Transport of PheThrLys, Extracellular
   Proton [extracellular] + Phenylalanyl-Threonyl-Lysine [extracellular] + 0.188668 prot_Q8VEK9 [cytoplasm] => Proton [cytoplasm] + Phenylalanyl-Threonyl-Lysine [cytoplasm]
   Genes: Slc15a2

5535. Transport of PheThrLys, Extracellular (reversible)
   Proton [cytoplasm] + Phenylalanyl-Threonyl-Lysine [cytoplasm] + 0.188668 prot_Q8VEK9 [cytoplasm] => Proton [extracellular] + Phenylalanyl-Threonyl-Lysine [extracellular]
   Genes: Slc15a2

5536. Transport of PheTrpLeu, Extracellular
   Proton [extracellular] + Phenylalanyl-Tryptophanyl-Leucine [extracellular] + 2.22549 prot_Q14BA3 [cytoplasm] => Proton [cytoplasm] + Phenylalanyl-Tryptophanyl-Leucine [cytoplasm]
   Genes: Slc15a1

5537. Transport of PheTrpLeu, Extracellular (reversible)
   Proton [cytoplasm] + Phenylalanyl-Tryptophanyl-Leucine [cytoplasm] + 2.22549 prot_Q14BA3 [cytoplasm] => Proton [extracellular] + Phenylalanyl-Tryptophanyl-Leucine [extracellular]
   Genes: Slc15a1

5538. Transport of PheTrpLeu, Extracellular
   Proton [extracellular] + Phenylalanyl-Tryptophanyl-Leucine [extracellular] + 0.181315 prot_Q8VEK9 [cytoplasm] => Proton [cytoplasm] + Phenylalanyl-Tryptophanyl-Leucine [cytoplasm]
   Genes: Slc15a2

5539. Transport of PheTrpLeu, Extracellular (reversible)
   Proton [cytoplasm] + Phenylalanyl-Tryptophanyl-Leucine [cytoplasm] + 0.181315 prot_Q8VEK9 [cytoplasm] => Proton [extracellular] + Phenylalanyl-Tryptophanyl-Leucine [extracellular]
   Genes: Slc15a2

5540. Transport of PhetyrGln, Extracellular
   Proton [extracellular] + Phenylalanyl-Tyrosinyl-Glutamine [extracellular] + 2.34673 prot_Q14BA3 [cytoplasm] => Proton [cytoplasm] + Phenylalanyl-Tyrosinyl-Glutamine [cytoplasm]
   Genes: Slc15a1

5541. Transport of PhetyrGln, Extracellular (reversible)
   Proton [cytoplasm] + Phenylalanyl-Tyrosinyl-Glutamine [cytoplasm] + 2.34673 prot_Q14BA3 [cytoplasm] => Proton [extracellular] + Phenylalanyl-Tyrosinyl-Glutamine [extracellular]
   Genes: Slc15a1

5542. Transport of PhetyrGln, Extracellular
   Proton [extracellular] + Phenylalanyl-Tyrosinyl-Glutamine [extracellular] + 0.81107 prot_Q8VEK9 [cytoplasm] => Proton [cytoplasm] + Phenylalanyl-Tyrosinyl-Glutamine [cytoplasm]
   Genes: Slc15a2

5543. Transport of PhetyrGln, Extracellular (reversible)
   Proton [cytoplasm] + Phenylalanyl-Tyrosinyl-Glutamine [cytoplasm] + 0.81107 prot_Q8VEK9 [cytoplasm] => Proton [extracellular] + Phenylalanyl-Tyrosinyl-Glutamine [extracellular]
   Genes: Slc15a2

5544. Transport of PhetyrLys, Extracellular
   Proton [extracellular] + Phenylalanyl-Tyrosinyl-Lysine [extracellular] + 2.34673 prot_Q14BA3 [cytoplasm] => Proton [cytoplasm] + Phenylalanyl-Tyrosinyl-Lysine [cytoplasm]
   Genes: Slc15a1

5545. Transport of PhetyrLys, Extracellular (reversible)
   Proton [cytoplasm] + Phenylalanyl-Tyrosinyl-Lysine [cytoplasm] + 2.34673 prot_Q14BA3 [cytoplasm] => Proton [extracellular] + Phenylalanyl-Tyrosinyl-Lysine [extracellular]
   Genes: Slc15a1

5546. Transport of PhetyrLys, Extracellular
   Proton [extracellular] + Phenylalanyl-Tyrosinyl-Lysine [extracellular] + 0.81107 prot_Q8VEK9 [cytoplasm] => Proton [cytoplasm] + Phenylalanyl-Tyrosinyl-Lysine [cytoplasm]
   Genes: Slc15a2

5547. Transport of PhetyrLys, Extracellular (reversible)
   Proton [cytoplasm] + Phenylalanyl-Tyrosinyl-Lysine [cytoplasm] + 0.81107 prot_Q8VEK9 [cytoplasm] => Proton [extracellular] + Phenylalanyl-Tyrosinyl-Lysine [extracellular]
   Genes: Slc15a2

5548. Transport of Phetyr, Extracellular
   Proton [extracellular] + Phenylalanyl-Tyrosine [extracellular] + 1.65673 prot_Q14BA3 [cytoplasm] => Proton [cytoplasm] + Phenylalanyl-Tyrosine [cytoplasm]
   Genes: Slc15a1

5549. Transport of Phetyr, Extracellular (reversible)
   Proton [cytoplasm] + Phenylalanyl-Tyrosine [cytoplasm] + 1.65673 prot_Q14BA3 [cytoplasm] => Proton [extracellular] + Phenylalanyl-Tyrosine [extracellular]
   Genes: Slc15a1

5550. Transport of Phetyr, Extracellular
   Proton [extracellular] + Phenylalanyl-Tyrosine [extracellular] + 0.141365 prot_Q8VEK9 [cytoplasm] => Proton [cytoplasm] + Phenylalanyl-Tyrosine [cytoplasm]
   Genes: Slc15a2

5551. Transport of Phetyr, Extracellular (reversible)
   Proton [cytoplasm] + Phenylalanyl-Tyrosine [cytoplasm] + 0.141365 prot_Q8VEK9 [cytoplasm] => Proton [extracellular] + Phenylalanyl-Tyrosine [extracellular]
   Genes: Slc15a2

5552. Transport of Phenyl Lactate
   Proton [cytoplasm] + Phenyllactate [cytoplasm] => Proton [extracellular] + Phenyllactate [extracellular]

5553. Transport of Phenyl Lactate (reversible)
   Proton [extracellular] + Phenyllactate [extracellular] => Proton [cytoplasm] + Phenyllactate [cytoplasm]

5554. Transport of Phenylpyruvate via Proton Symport
   Proton [extracellular] + Keto-Phenylpyruvate [extracellular] + 0.608082 prot_P53986 [cytoplasm] => Proton [cytoplasm] + Keto-Phenylpyruvate [cytoplasm]
   Genes: Slc16a1

5555. Transport of Phenylpyruvate via Proton Symport (reversible)
   Proton [cytoplasm] + Keto-Phenylpyruvate [cytoplasm] + 0.608082 prot_P53986 [cytoplasm] => Proton [extracellular] + Keto-Phenylpyruvate [extracellular]
   Genes: Slc16a1

5556. Transport of Phenylpyruvate via Proton Symport
   Proton [extracellular] + Keto-Phenylpyruvate [extracellular] + 3.41455 prot_O70451 [cytoplasm] => Proton [cytoplasm] + Keto-Phenylpyruvate [cytoplasm]
   Genes: Slc16a7

5557. Transport of Phenylpyruvate via Proton Symport (reversible)
   Proton [cytoplasm] + Keto-Phenylpyruvate [cytoplasm] + 3.41455 prot_O70451 [cytoplasm] => Proton [extracellular] + Keto-Phenylpyruvate [extracellular]
   Genes: Slc16a7

5558. Transport of Phenylpyruvate via Proton Symport
   Proton [extracellular] + Keto-Phenylpyruvate [extracellular] + 1.69966 prot_Q3TMA0 [cytoplasm] => Proton [cytoplasm] + Keto-Phenylpyruvate [cytoplasm]
   Genes: Slc16a3

5559. Transport of Phenylpyruvate via Proton Symport (reversible)
   Proton [cytoplasm] + Keto-Phenylpyruvate [cytoplasm] + 1.69966 prot_Q3TMA0 [cytoplasm] => Proton [extracellular] + Keto-Phenylpyruvate [extracellular]
   Genes: Slc16a3

5560. Phylloquinone transport
   Adenosine Triphosphate [cytoplasm] + Water [cytoplasm] + Phylloquinone [extracellular] => Adenosine Diphosphate [cytoplasm] + Proton [cytoplasm] + Phylloquinone [cytoplasm] + Orthophosphate [cytoplasm]
   MetaNetX MNXR102652

5561. Transport of vit K into lymph
   Phylloquinone [cytoplasm] => Phylloquinone [extracellular]
   MetaNetX MNXR105205

5562. Fatty acid transport via diffusion
   Phytanate [extracellular] => Phytanate [cytoplasm]
   MetaNetX MNXR102660

5563. Fatty acid transport via diffusion (reversible)
   Phytanate [cytoplasm] => Phytanate [extracellular]
   MetaNetX MNXR102660

5564. Transport of L-Palmitoylcarnitine
   Sodium [cytoplasm] + L-Palmitoylcarnitine [cytoplasm] + 4.45498 prot_Q3USA0 [cytoplasm] => Sodium [extracellular] + L-Palmitoylcarnitine [extracellular]
   Genes: Slc22a5

5565. Transport of L-Palmitoylcarnitine
   L-Palmitoylcarnitine [extracellular] => L-Palmitoylcarnitine [cytoplasm]

5566. Transport of L-Palmitoylcarnitine (reversible)
   L-Palmitoylcarnitine [cytoplasm] => L-Palmitoylcarnitine [extracellular]

5567. Assumed Passive Diffusion into Extracellular Space
   Porphobilinogen [cytoplasm] => Porphobilinogen [extracellular]

5568. Assumed Passive Diffusion into Extracellular Space (reversible)
   Porphobilinogen [extracellular] => Porphobilinogen [cytoplasm]

5569. Progesterone transport
   Progesterone [extracellular] => Progesterone [cytoplasm]
   MetaNetX MNXR103168

5570. Progesterone transport (reversible)
   Progesterone [cytoplasm] => Progesterone [extracellular]
   MetaNetX MNXR103168

5571. Transport of ProArgAsp, Extracellular
   Proton [extracellular] + Prolyl-Arginyl-Aspartate [extracellular] + 2.34673 prot_Q14BA3 [cytoplasm] => Proton [cytoplasm] + Prolyl-Arginyl-Aspartate [cytoplasm]
   Genes: Slc15a1

5572. Transport of ProArgAsp, Extracellular (reversible)
   Proton [cytoplasm] + Prolyl-Arginyl-Aspartate [cytoplasm] + 2.34673 prot_Q14BA3 [cytoplasm] => Proton [extracellular] + Prolyl-Arginyl-Aspartate [extracellular]
   Genes: Slc15a1

5573. Transport of ProArgAsp, Extracellular
   Proton [extracellular] + Prolyl-Arginyl-Aspartate [extracellular] + 0.81107 prot_Q8VEK9 [cytoplasm] => Proton [cytoplasm] + Prolyl-Arginyl-Aspartate [cytoplasm]
   Genes: Slc15a2

5574. Transport of ProArgAsp, Extracellular (reversible)
   Proton [cytoplasm] + Prolyl-Arginyl-Aspartate [cytoplasm] + 0.81107 prot_Q8VEK9 [cytoplasm] => Proton [extracellular] + Prolyl-Arginyl-Aspartate [extracellular]
   Genes: Slc15a2

5575. Transport of ProArgCys, Extracellular
   Proton [extracellular] + Prolyl-Arginyl-Cysteine [extracellular] + 2.78871 prot_Q14BA3 [cytoplasm] => Proton [cytoplasm] + Prolyl-Arginyl-Cysteine [cytoplasm]
   Genes: Slc15a1

5576. Transport of ProArgCys, Extracellular (reversible)
   Proton [cytoplasm] + Prolyl-Arginyl-Cysteine [cytoplasm] + 2.78871 prot_Q14BA3 [cytoplasm] => Proton [extracellular] + Prolyl-Arginyl-Cysteine [extracellular]
   Genes: Slc15a1

5577. Transport of ProArgCys, Extracellular
   Proton [extracellular] + Prolyl-Arginyl-Cysteine [extracellular] + 0.486259 prot_Q8VEK9 [cytoplasm] => Proton [cytoplasm] + Prolyl-Arginyl-Cysteine [cytoplasm]
   Genes: Slc15a2

5578. Transport of ProArgCys, Extracellular (reversible)
   Proton [cytoplasm] + Prolyl-Arginyl-Cysteine [cytoplasm] + 0.486259 prot_Q8VEK9 [cytoplasm] => Proton [extracellular] + Prolyl-Arginyl-Cysteine [extracellular]
   Genes: Slc15a2

5579. Transport of ProAsnCys, Extracellular
   Proton [extracellular] + Prolyl-Asparaginyl-Cysteine [extracellular] + 4.24777 prot_Q14BA3 [cytoplasm] => Proton [cytoplasm] + Prolyl-Asparaginyl-Cysteine [cytoplasm]
   Genes: Slc15a1

5580. Transport of ProAsnCys, Extracellular (reversible)
   Proton [cytoplasm] + Prolyl-Asparaginyl-Cysteine [cytoplasm] + 4.24777 prot_Q14BA3 [cytoplasm] => Proton [extracellular] + Prolyl-Asparaginyl-Cysteine [extracellular]
   Genes: Slc15a1

5581. Transport of ProAsnCys, Extracellular
   Proton [extracellular] + Prolyl-Asparaginyl-Cysteine [extracellular] + 0.684487 prot_Q8VEK9 [cytoplasm] => Proton [cytoplasm] + Prolyl-Asparaginyl-Cysteine [cytoplasm]
   Genes: Slc15a2

5582. Transport of ProAsnCys, Extracellular (reversible)
   Proton [cytoplasm] + Prolyl-Asparaginyl-Cysteine [cytoplasm] + 0.684487 prot_Q8VEK9 [cytoplasm] => Proton [extracellular] + Prolyl-Asparaginyl-Cysteine [extracellular]
   Genes: Slc15a2

5583. Transport of ProCys, Extracellular
   Proton [extracellular] + Prolyl-Cysteine [extracellular] + 4.13328 prot_Q14BA3 [cytoplasm] => Proton [cytoplasm] + Prolyl-Cysteine [cytoplasm]
   Genes: Slc15a1

5584. Transport of ProCys, Extracellular (reversible)
   Proton [cytoplasm] + Prolyl-Cysteine [cytoplasm] + 4.13328 prot_Q14BA3 [cytoplasm] => Proton [extracellular] + Prolyl-Cysteine [extracellular]
   Genes: Slc15a1

5585. Transport of ProCys, Extracellular
   Proton [extracellular] + Prolyl-Cysteine [extracellular] + 0.574129 prot_Q8VEK9 [cytoplasm] => Proton [cytoplasm] + Prolyl-Cysteine [cytoplasm]
   Genes: Slc15a2

5586. Transport of ProCys, Extracellular (reversible)
   Proton [cytoplasm] + Prolyl-Cysteine [cytoplasm] + 0.574129 prot_Q8VEK9 [cytoplasm] => Proton [extracellular] + Prolyl-Cysteine [extracellular]
   Genes: Slc15a2

5587. D-proline reversible transport via proton symport
   Proton [extracellular] + D-Proline [extracellular] + 1.95497 prot_Q8K4D3 [cytoplasm] => Proton [cytoplasm] + D-Proline [cytoplasm]
   Genes: Slc36a1
   MetaNetX MNXR103188

5588. D-proline reversible transport via proton symport (reversible)
   Proton [cytoplasm] + D-Proline [cytoplasm] + 1.95497 prot_Q8K4D3 [cytoplasm] => Proton [extracellular] + D-Proline [extracellular]
   Genes: Slc36a1
   MetaNetX MNXR103188

5589. D-proline transport, extracellular (reversible)
   D-Proline [extracellular] => D-Proline [cytoplasm]
   MetaNetX MNXR103209

5590. D-proline transport, extracellular
   D-Proline [cytoplasm] => D-Proline [extracellular]
   MetaNetX MNXR103209

5591. Transport of ProGlnPro, Extracellular
   Proton [extracellular] + Prolyl-Glutaminyl-Proline [extracellular] + 2.93215 prot_Q14BA3 [cytoplasm] => Proton [cytoplasm] + Prolyl-Glutaminyl-Proline [cytoplasm]
   Genes: Slc15a1

5592. Transport of ProGlnPro, Extracellular (reversible)
   Proton [cytoplasm] + Prolyl-Glutaminyl-Proline [cytoplasm] + 2.93215 prot_Q14BA3 [cytoplasm] => Proton [extracellular] + Prolyl-Glutaminyl-Proline [extracellular]
   Genes: Slc15a1

5593. Transport of ProGlnPro, Extracellular
   Proton [extracellular] + Prolyl-Glutaminyl-Proline [extracellular] + 0.382998 prot_Q8VEK9 [cytoplasm] => Proton [cytoplasm] + Prolyl-Glutaminyl-Proline [cytoplasm]
   Genes: Slc15a2

5594. Transport of ProGlnPro, Extracellular (reversible)
   Proton [cytoplasm] + Prolyl-Glutaminyl-Proline [cytoplasm] + 0.382998 prot_Q8VEK9 [cytoplasm] => Proton [extracellular] + Prolyl-Glutaminyl-Proline [extracellular]
   Genes: Slc15a2

5595. Transport of ProGluLys, Extracellular
   Proton [extracellular] + Prolyl-Glutamatsyl-Lysine [extracellular] + 2.34673 prot_Q14BA3 [cytoplasm] => Proton [cytoplasm] + Prolyl-Glutamatsyl-Lysine [cytoplasm]
   Genes: Slc15a1

5596. Transport of ProGluLys, Extracellular (reversible)
   Proton [cytoplasm] + Prolyl-Glutamatsyl-Lysine [cytoplasm] + 2.34673 prot_Q14BA3 [cytoplasm] => Proton [extracellular] + Prolyl-Glutamatsyl-Lysine [extracellular]
   Genes: Slc15a1

5597. Transport of ProGluLys, Extracellular
   Proton [extracellular] + Prolyl-Glutamatsyl-Lysine [extracellular] + 0.81107 prot_Q8VEK9 [cytoplasm] => Proton [cytoplasm] + Prolyl-Glutamatsyl-Lysine [cytoplasm]
   Genes: Slc15a2

5598. Transport of ProGluLys, Extracellular (reversible)
   Proton [cytoplasm] + Prolyl-Glutamatsyl-Lysine [cytoplasm] + 0.81107 prot_Q8VEK9 [cytoplasm] => Proton [extracellular] + Prolyl-Glutamatsyl-Lysine [extracellular]
   Genes: Slc15a2

5599. Transport of ProHistyr, Extracellular
   Proton [extracellular] + Prolyl-Histidyl-Tyrosine [extracellular] + 2.837 prot_Q14BA3 [cytoplasm] => Proton [cytoplasm] + Prolyl-Histidyl-Tyrosine [cytoplasm]
   Genes: Slc15a1

5600. Transport of ProHistyr, Extracellular (reversible)
   Proton [cytoplasm] + Prolyl-Histidyl-Tyrosine [cytoplasm] + 2.837 prot_Q14BA3 [cytoplasm] => Proton [extracellular] + Prolyl-Histidyl-Tyrosine [extracellular]
   Genes: Slc15a1

5601. Transport of ProHistyr, Extracellular
   Proton [extracellular] + Prolyl-Histidyl-Tyrosine [extracellular] + 0.497311 prot_Q8VEK9 [cytoplasm] => Proton [cytoplasm] + Prolyl-Histidyl-Tyrosine [cytoplasm]
   Genes: Slc15a2

5602. Transport of ProHistyr, Extracellular (reversible)
   Proton [cytoplasm] + Prolyl-Histidyl-Tyrosine [cytoplasm] + 0.497311 prot_Q8VEK9 [cytoplasm] => Proton [extracellular] + Prolyl-Histidyl-Tyrosine [extracellular]
   Genes: Slc15a2

5603. Transport of ProHis, Extracellular
   Proton [extracellular] + Prolyl-Histidine [extracellular] + 6.05239 prot_Q14BA3 [cytoplasm] => Proton [cytoplasm] + Prolyl-Histidine [cytoplasm]
   Genes: Slc15a1

5604. Transport of ProHis, Extracellular (reversible)
   Proton [cytoplasm] + Prolyl-Histidine [cytoplasm] + 6.05239 prot_Q14BA3 [cytoplasm] => Proton [extracellular] + Prolyl-Histidine [extracellular]
   Genes: Slc15a1

5605. Transport of ProHis, Extracellular
   Proton [extracellular] + Prolyl-Histidine [extracellular] + 0.933802 prot_Q8VEK9 [cytoplasm] => Proton [cytoplasm] + Prolyl-Histidine [cytoplasm]
   Genes: Slc15a2

5606. Transport of ProHis, Extracellular (reversible)
   Proton [cytoplasm] + Prolyl-Histidine [cytoplasm] + 0.933802 prot_Q8VEK9 [cytoplasm] => Proton [extracellular] + Prolyl-Histidine [extracellular]
   Genes: Slc15a2

5607. Transport of ProLeuArg, Extracellular
   Proton [extracellular] + Prolyl-Leucyl-Arginine [extracellular] + 3.13564 prot_Q14BA3 [cytoplasm] => Proton [cytoplasm] + Prolyl-Leucyl-Arginine [cytoplasm]
   Genes: Slc15a1

5608. Transport of ProLeuArg, Extracellular (reversible)
   Proton [cytoplasm] + Prolyl-Leucyl-Arginine [cytoplasm] + 3.13564 prot_Q14BA3 [cytoplasm] => Proton [extracellular] + Prolyl-Leucyl-Arginine [extracellular]
   Genes: Slc15a1

5609. Transport of ProLeuArg, Extracellular
   Proton [extracellular] + Prolyl-Leucyl-Arginine [extracellular] + 0.484047 prot_Q8VEK9 [cytoplasm] => Proton [cytoplasm] + Prolyl-Leucyl-Arginine [cytoplasm]
   Genes: Slc15a2

5610. Transport of ProLeuArg, Extracellular (reversible)
   Proton [cytoplasm] + Prolyl-Leucyl-Arginine [cytoplasm] + 0.484047 prot_Q8VEK9 [cytoplasm] => Proton [extracellular] + Prolyl-Leucyl-Arginine [extracellular]
   Genes: Slc15a2

5611. Transport of ProLysPro, Extracellular
   Proton [extracellular] + Prolyl-Lysyl-Proline [extracellular] + 3.39333 prot_Q14BA3 [cytoplasm] => Proton [cytoplasm] + Prolyl-Lysyl-Proline [cytoplasm]
   Genes: Slc15a1

5612. Transport of ProLysPro, Extracellular (reversible)
   Proton [cytoplasm] + Prolyl-Lysyl-Proline [cytoplasm] + 3.39333 prot_Q14BA3 [cytoplasm] => Proton [extracellular] + Prolyl-Lysyl-Proline [extracellular]
   Genes: Slc15a1

5613. Transport of ProLysPro, Extracellular
   Proton [extracellular] + Prolyl-Lysyl-Proline [extracellular] + 0.498524 prot_Q8VEK9 [cytoplasm] => Proton [cytoplasm] + Prolyl-Lysyl-Proline [cytoplasm]
   Genes: Slc15a2

5614. Transport of ProLysPro, Extracellular (reversible)
   Proton [cytoplasm] + Prolyl-Lysyl-Proline [cytoplasm] + 0.498524 prot_Q8VEK9 [cytoplasm] => Proton [extracellular] + Prolyl-Lysyl-Proline [extracellular]
   Genes: Slc15a2

5615. Transport of ProPhe, Extracellular
   Proton [extracellular] + Prolyl-Phenylalanine [extracellular] + 3.09829 prot_Q14BA3 [cytoplasm] => Proton [cytoplasm] + Prolyl-Phenylalanine [cytoplasm]
   Genes: Slc15a1

5616. Transport of ProPhe, Extracellular (reversible)
   Proton [cytoplasm] + Prolyl-Phenylalanine [cytoplasm] + 3.09829 prot_Q14BA3 [cytoplasm] => Proton [extracellular] + Prolyl-Phenylalanine [extracellular]
   Genes: Slc15a1

5617. Transport of ProPhe, Extracellular
   Proton [extracellular] + Prolyl-Phenylalanine [extracellular] + 0.654071 prot_Q8VEK9 [cytoplasm] => Proton [cytoplasm] + Prolyl-Phenylalanine [cytoplasm]
   Genes: Slc15a2

5618. Transport of ProPhe, Extracellular (reversible)
   Proton [cytoplasm] + Prolyl-Phenylalanine [cytoplasm] + 0.654071 prot_Q8VEK9 [cytoplasm] => Proton [extracellular] + Prolyl-Phenylalanine [extracellular]
   Genes: Slc15a2

5619. Transport of ProProArg, Extracellular
   Proton [extracellular] + Prolyl-Prolyl-Arginine [extracellular] + 2.82788 prot_Q14BA3 [cytoplasm] => Proton [cytoplasm] + Prolyl-Prolyl-Arginine [cytoplasm]
   Genes: Slc15a1

5620. Transport of ProProArg, Extracellular (reversible)
   Proton [cytoplasm] + Prolyl-Prolyl-Arginine [cytoplasm] + 2.82788 prot_Q14BA3 [cytoplasm] => Proton [extracellular] + Prolyl-Prolyl-Arginine [extracellular]
   Genes: Slc15a1

5621. Transport of ProProArg, Extracellular
   Proton [extracellular] + Prolyl-Prolyl-Arginine [extracellular] + 0.361441 prot_Q8VEK9 [cytoplasm] => Proton [cytoplasm] + Prolyl-Prolyl-Arginine [cytoplasm]
   Genes: Slc15a2

5622. Transport of ProProArg, Extracellular (reversible)
   Proton [cytoplasm] + Prolyl-Prolyl-Arginine [cytoplasm] + 0.361441 prot_Q8VEK9 [cytoplasm] => Proton [extracellular] + Prolyl-Prolyl-Arginine [extracellular]
   Genes: Slc15a2

5623. Transport of ProProPro, Extracellular
   Proton [extracellular] + Prolyl-Prolyl-Proline [extracellular] + 3.23814 prot_Q14BA3 [cytoplasm] => Proton [cytoplasm] + Prolyl-Prolyl-Proline [cytoplasm]
   Genes: Slc15a1

5624. Transport of ProProPro, Extracellular (reversible)
   Proton [cytoplasm] + Prolyl-Prolyl-Proline [cytoplasm] + 3.23814 prot_Q14BA3 [cytoplasm] => Proton [extracellular] + Prolyl-Prolyl-Proline [extracellular]
   Genes: Slc15a1

5625. Transport of ProProPro, Extracellular
   Proton [extracellular] + Prolyl-Prolyl-Proline [extracellular] + 0.427682 prot_Q8VEK9 [cytoplasm] => Proton [cytoplasm] + Prolyl-Prolyl-Proline [cytoplasm]
   Genes: Slc15a2

5626. Transport of ProProPro, Extracellular (reversible)
   Proton [cytoplasm] + Prolyl-Prolyl-Proline [cytoplasm] + 0.427682 prot_Q8VEK9 [cytoplasm] => Proton [extracellular] + Prolyl-Prolyl-Proline [extracellular]
   Genes: Slc15a2

5627. Transport of ProTrpLys, Extracellular
   Proton [extracellular] + 3.12751 prot_Q14BA3 [cytoplasm] + Prolyl-Tryptophanyl-Lysine [extracellular] => Proton [cytoplasm] + Prolyl-Tryptophanyl-Lysine [cytoplasm]
   Genes: Slc15a1

5628. Transport of ProTrpLys, Extracellular (reversible)
   Proton [cytoplasm] + 3.12751 prot_Q14BA3 [cytoplasm] + Prolyl-Tryptophanyl-Lysine [cytoplasm] => Proton [extracellular] + Prolyl-Tryptophanyl-Lysine [extracellular]
   Genes: Slc15a1

5629. Transport of ProTrpLys, Extracellular
   Proton [extracellular] + 0.455465 prot_Q8VEK9 [cytoplasm] + Prolyl-Tryptophanyl-Lysine [extracellular] => Proton [cytoplasm] + Prolyl-Tryptophanyl-Lysine [cytoplasm]
   Genes: Slc15a2

5630. Transport of ProTrpLys, Extracellular (reversible)
   Proton [cytoplasm] + 0.455465 prot_Q8VEK9 [cytoplasm] + Prolyl-Tryptophanyl-Lysine [cytoplasm] => Proton [extracellular] + Prolyl-Tryptophanyl-Lysine [extracellular]
   Genes: Slc15a2

5631. Transport of ProTrpThr, Extracellular
   Proton [extracellular] + 3.47122 prot_Q14BA3 [cytoplasm] + Prolyl-Tryptophanyl-Threonine [extracellular] => Proton [cytoplasm] + Prolyl-Tryptophanyl-Threonine [cytoplasm]
   Genes: Slc15a1

5632. Transport of ProTrpThr, Extracellular (reversible)
   Proton [cytoplasm] + 3.47122 prot_Q14BA3 [cytoplasm] + Prolyl-Tryptophanyl-Threonine [cytoplasm] => Proton [extracellular] + Prolyl-Tryptophanyl-Threonine [extracellular]
   Genes: Slc15a1

5633. Transport of ProTrpThr, Extracellular
   Proton [extracellular] + 0.644337 prot_Q8VEK9 [cytoplasm] + Prolyl-Tryptophanyl-Threonine [extracellular] => Proton [cytoplasm] + Prolyl-Tryptophanyl-Threonine [cytoplasm]
   Genes: Slc15a2

5634. Transport of ProTrpThr, Extracellular (reversible)
   Proton [cytoplasm] + 0.644337 prot_Q8VEK9 [cytoplasm] + Prolyl-Tryptophanyl-Threonine [cytoplasm] => Proton [extracellular] + Prolyl-Tryptophanyl-Threonine [extracellular]
   Genes: Slc15a2

5635. Transport of ProValGln, Extracellular
   Proton [extracellular] + 4.69432 prot_Q14BA3 [cytoplasm] + Prolyl-Valyl-Glutamine [extracellular] => Proton [cytoplasm] + Prolyl-Valyl-Glutamine [cytoplasm]
   Genes: Slc15a1

5636. Transport of ProValGln, Extracellular (reversible)
   Proton [cytoplasm] + 4.69432 prot_Q14BA3 [cytoplasm] + Prolyl-Valyl-Glutamine [cytoplasm] => Proton [extracellular] + Prolyl-Valyl-Glutamine [extracellular]
   Genes: Slc15a1

5637. Transport of ProValGln, Extracellular
   Proton [extracellular] + 0.658295 prot_Q8VEK9 [cytoplasm] + Prolyl-Valyl-Glutamine [extracellular] => Proton [cytoplasm] + Prolyl-Valyl-Glutamine [cytoplasm]
   Genes: Slc15a2

5638. Transport of ProValGln, Extracellular (reversible)
   Proton [cytoplasm] + 0.658295 prot_Q8VEK9 [cytoplasm] + Prolyl-Valyl-Glutamine [cytoplasm] => Proton [extracellular] + Prolyl-Valyl-Glutamine [extracellular]
   Genes: Slc15a2

5639. Transport of O-Phospho-L-Serine, Diffusion
   O-Phospho-L-Serine [cytoplasm] => O-Phospho-L-Serine [extracellular]

5640. Transport of O-Phospho-L-Serine, Diffusion (reversible)
   O-Phospho-L-Serine [extracellular] => O-Phospho-L-Serine [cytoplasm]

5641. Phosphatidylserine flippase
   Adenosine Triphosphate [cytoplasm] + Water [cytoplasm] + 78.3066 prot_E9Q4J5 [cytoplasm] + Phosphatidylserine [extracellular] => Adenosine Diphosphate [cytoplasm] + Proton [cytoplasm] + Orthophosphate [cytoplasm] + Phosphatidylserine [cytoplasm]
   Genes: Atp8a1
   MetaNetX MNXR103247

5642. Phosphatidylserine Transport by ABCa1
   Adenosine Triphosphate [cytoplasm] + Water [cytoplasm] + 37.5026 prot_Q8BPY1 [cytoplasm] + Phosphatidylserine [cytoplasm] => Adenosine Diphosphate [cytoplasm] + Proton [cytoplasm] + Orthophosphate [cytoplasm] + Phosphatidylserine [extracellular]
   Genes: Abca1

5643. Phosphatidylserine flippase
   Adenosine Triphosphate [cytoplasm] + Water [cytoplasm] + 15.9054 prot_A0A140LHF0 [cytoplasm] + Phosphatidylserine [extracellular] => Adenosine Diphosphate [cytoplasm] + Proton [cytoplasm] + Orthophosphate [cytoplasm] + Phosphatidylserine [cytoplasm]
   Genes: Atp10a
   MetaNetX MNXR103247

5644. Transport of Phosphatidylserine (reversible)
   Phosphatidylserine [cytoplasm] => Phosphatidylserine [extracellular]
   MetaNetX MNXR103316

5645. Transport of Phosphatidylserine
   Phosphatidylserine [extracellular] => Phosphatidylserine [cytoplasm]
   MetaNetX MNXR103316

5646. Pyridoxamine transport via diffusion
   Pyridoxamine [extracellular] => Pyridoxamine [cytoplasm]
   Rhea 28466, 28467; MetaNetX MNXR103358

5647. Pyridoxamine transport via diffusion (reversible)
   Pyridoxamine [cytoplasm] => Pyridoxamine [extracellular]
   Rhea 28466, 28467; MetaNetX MNXR103358

5648. Pyridoxine transport via diffusion
   Pyridoxine [extracellular] => Pyridoxine [cytoplasm]
   Rhea 28470, 28471; MetaNetX MNXR103364

5649. Pyridoxine transport via diffusion (reversible)
   Pyridoxine [cytoplasm] => Pyridoxine [extracellular]
   Rhea 28470, 28471; MetaNetX MNXR103364

5650. Pyridoxal transport via diffusion
   Pyridoxal [extracellular] => Pyridoxal [cytoplasm]
   Rhea 28462, 28463; MetaNetX MNXR103370

5651. Pyridoxal transport via diffusion (reversible)
   Pyridoxal [cytoplasm] => Pyridoxal [extracellular]
   Rhea 28462, 28463; MetaNetX MNXR103370

5652. Transport of 1-Tridecanoylglycerophosphoethanolamine (C13:0 Pe)
   Adenosine Triphosphate [cytoplasm] + Water [cytoplasm] + 1-Tridecanoylglycerophosphoethanolamine (C13:0 Pe) [cytoplasm] + 133.885 prot_D6RII8 [cytoplasm] => Adenosine Diphosphate [cytoplasm] + Proton [cytoplasm] + 1-Tridecanoylglycerophosphoethanolamine (C13:0 Pe) [extracellular] + Orthophosphate [cytoplasm]
   Genes: Atp11a

5653. Transport of 1-Tridecanoylglycerophosphoethanolamine (C13:0 Pe), Vescicular
   1-Tridecanoylglycerophosphoethanolamine (C13:0 Pe) [extracellular] => 1-Tridecanoylglycerophosphoethanolamine (C13:0 Pe) [cytoplasm]

5654. Transport of 1-Tridecanoylglycerophosphoethanolamine (C13:0 Pe)
   Adenosine Triphosphate [cytoplasm] + Water [cytoplasm] + 1-Tridecanoylglycerophosphoethanolamine (C13:0 Pe) [cytoplasm] + 514.533 prot_E9QKK8 [cytoplasm] => Adenosine Diphosphate [cytoplasm] + Proton [cytoplasm] + 1-Tridecanoylglycerophosphoethanolamine (C13:0 Pe) [extracellular] + Orthophosphate [cytoplasm]
   Genes: Atp11c

5655. Vitamin Transport by ABCa4
   Adenosine Triphosphate [cytoplasm] + Water [cytoplasm] + 1.96847 prot_Q3TLK5 [cytoplasm] + Retinal [extracellular] => Adenosine Diphosphate [cytoplasm] + Proton [cytoplasm] + Orthophosphate [cytoplasm] + Retinal [cytoplasm]
   Genes: Abca4

5656. Transport of Retinal
   Retinal [cytoplasm] => Retinal [extracellular]

5657. Transport of Retinal (reversible)
   Retinal [extracellular] => Retinal [cytoplasm]

5658. D-ribose transport via diffusion
   D-Ribose [extracellular] => D-Ribose [cytoplasm]
   MetaNetX MNXR104036

5659. D-ribose transport via diffusion (reversible)
   D-Ribose [cytoplasm] => D-Ribose [extracellular]
   MetaNetX MNXR104036

5660. Ribose transport in via proton symporter
   Proton [extracellular] + D-Ribose [extracellular] => Proton [cytoplasm] + D-Ribose [cytoplasm]
   MetaNetX MNXR104037

5661. Uptake of Rtotal2 by enterocytes
   R Total 2 Position [extracellular] + Adenosine Triphosphate [cytoplasm] + Coenzyme A [cytoplasm] + 0.43945 prot_Q91VE0 [cytoplasm] => R Total 2 Coenzyme A [cytoplasm] + Adenosine Monophosphate [cytoplasm] + Diphosphate [cytoplasm]
   Genes: Slc27a4
   MetaNetX MNXR138814

5662. RTOTAL2 transport
   R Total 2 Position [extracellular] => R Total 2 Position [cytoplasm]
   Rhea 38879, 38880; MetaNetX MNXR127302

5663. RTOTAL2 transport (reversible)
   R Total 2 Position [cytoplasm] => R Total 2 Position [extracellular]
   Rhea 38879, 38880; MetaNetX MNXR127302

5664. De-Fuc Form of Pa6 (W/O Peptide Linkage) Transport, Lysosome to Extracellular
   De-Fuc Form Of Pa6 (Wo Peptide Linkage) [extracellular] => De-Fuc Form Of Pa6 (Wo Peptide Linkage) [cytoplasm]

5665. De-Fuc Form of Pa6 (W/O Peptide Linkage) Transport, Lysosome to Extracellular (reversible)
   De-Fuc Form Of Pa6 (Wo Peptide Linkage) [cytoplasm] => De-Fuc Form Of Pa6 (Wo Peptide Linkage) [extracellular]

5666. Transport of L-Saccharopinate, Extracellular
   L-Saccharopinate [cytoplasm] => L-Saccharopinate [extracellular]

5667. Transport of L-Saccharopinate, Extracellular (reversible)
   L-Saccharopinate [extracellular] => L-Saccharopinate [cytoplasm]

5668. Transport of Sebacic Acid by Diffusion
   Sebacicacid [cytoplasm] => Sebacicacid [extracellular]

5669. Transport of Sebacic Acid by Diffusion (reversible)
   Sebacicacid [extracellular] => Sebacicacid [cytoplasm]

5670. Assumed Passive Diffusion into Extracellular Space
   Selenomethionine [extracellular] => Selenomethionine [cytoplasm]

5671. Assumed Passive Diffusion into Extracellular Space (reversible)
   Selenomethionine [cytoplasm] => Selenomethionine [extracellular]

5672. Transport in via Sodium Symport into Extracellular Space
   Sodium [extracellular] + 10.041 prot_Q8K2P7 [cytoplasm] + Selenomethionine [extracellular] => Sodium [cytoplasm] + Selenomethionine [cytoplasm]
   Genes: Slc38a1

5673. Transport in via Sodium Symport into Extracellular Space
   Sodium [extracellular] + 8.49441 prot_Q9JMA9 [cytoplasm] + Selenomethionine [extracellular] => Sodium [cytoplasm] + Selenomethionine [cytoplasm]
   Genes: Slc6a14

5674. Transport in via Sodium Symport into Extracellular Space
   Sodium [extracellular] + 10.3598 prot_Q8CFE6 [cytoplasm] + Selenomethionine [extracellular] => Sodium [cytoplasm] + Selenomethionine [cytoplasm]
   Genes: Slc38a2

5675. Transport in via Sodium Symport into Extracellular Space
   Sodium [extracellular] + 18.6204 prot_Q3USA0 [cytoplasm] + Selenomethionine [extracellular] => Sodium [cytoplasm] + Selenomethionine [cytoplasm]
   Genes: Slc22a5

5676. Transport in via Sodium Symport into Extracellular Space
   Sodium [extracellular] + 13.2906 prot_Q3TRY2 [cytoplasm] + 5.49203 prot_Q9ESG4 [cytoplasm] + Selenomethionine [extracellular] => Sodium [cytoplasm] + Selenomethionine [cytoplasm]
   Genes: Slc6a19 and Cltrn

5677. Transport in via Sodium Symport into Extracellular Space
   Sodium [extracellular] + 20.5505 prot_C7ECU2 [cytoplasm] + 13.7988 prot_Q3TRY2 [cytoplasm] + Selenomethionine [extracellular] => Sodium [cytoplasm] + Selenomethionine [cytoplasm]
   Genes: Slc6a19 and Ace2

5678. Transport of SerArgAla, Extracellular
   Proton [extracellular] + 3.59715 prot_Q14BA3 [cytoplasm] + Seryl-Arginyl-Alanine [extracellular] => Proton [cytoplasm] + Seryl-Arginyl-Alanine [cytoplasm]
   Genes: Slc15a1

5679. Transport of SerArgAla, Extracellular (reversible)
   Proton [cytoplasm] + 3.59715 prot_Q14BA3 [cytoplasm] + Seryl-Arginyl-Alanine [cytoplasm] => Proton [extracellular] + Seryl-Arginyl-Alanine [extracellular]
   Genes: Slc15a1

5680. Transport of SerArgAla, Extracellular
   Proton [extracellular] + 0.774745 prot_Q8VEK9 [cytoplasm] + Seryl-Arginyl-Alanine [extracellular] => Proton [cytoplasm] + Seryl-Arginyl-Alanine [cytoplasm]
   Genes: Slc15a2

5681. Transport of SerArgAla, Extracellular (reversible)
   Proton [cytoplasm] + 0.774745 prot_Q8VEK9 [cytoplasm] + Seryl-Arginyl-Alanine [cytoplasm] => Proton [extracellular] + Seryl-Arginyl-Alanine [extracellular]
   Genes: Slc15a2

5682. Transport of SerArgTrp, Extracellular
   Proton [extracellular] + 6.37488 prot_Q14BA3 [cytoplasm] + Seryl-Arginyl-Tryptophan [extracellular] => Proton [cytoplasm] + Seryl-Arginyl-Tryptophan [cytoplasm]
   Genes: Slc15a1

5683. Transport of SerArgTrp, Extracellular (reversible)
   Proton [cytoplasm] + 6.37488 prot_Q14BA3 [cytoplasm] + Seryl-Arginyl-Tryptophan [cytoplasm] => Proton [extracellular] + Seryl-Arginyl-Tryptophan [extracellular]
   Genes: Slc15a1

5684. Transport of SerArgTrp, Extracellular
   Proton [extracellular] + 1.04088 prot_Q8VEK9 [cytoplasm] + Seryl-Arginyl-Tryptophan [extracellular] => Proton [cytoplasm] + Seryl-Arginyl-Tryptophan [cytoplasm]
   Genes: Slc15a2